Ostreococcus_'lucimarinus'_SEED_model (dengxiao01/model_contorl): itaconate biosynthesis I
Organism: Ostreococcus sp. 'lucimarinus'
3 reactions.
The model file names no subsystems; reactions are grouped by the subsystem or pathway that their identifiers have in BiGG, VMH, KEGG or MetaCyc, so a group may be only a fragment of its pathway.

1. CisAconEquiv (rxn30639_d0)
   cis-Aconitate [stroma_0] ⇌ cis-Aconitate [cytosol_0]
   Genes: unknown gene

2. CisAconEquiv (rxn30639_m0)
   cis-Aconitate [mitochondria_0] ⇌ cis-Aconitate [cytosol_0]
   Genes: unknown gene

3. CisAconEquiv (rxn30639_x0)
   cis-Aconitate [peroxisome_0] ⇌ cis-Aconitate [cytosol_0]
   Genes: unknown gene